One subsystem of Model Exported from COBRA Toolbox (hongzhonglu/yeast_GEM_multi_omics_analysis), a genome-scale metabolic model of Saccharomyces cerevisiae S288C: 10 reactions and 8 genes.

reaction | equation | compartment | EC | gene rule | PMID
4-amino-4-deoxychorismate synthase | chorismate + L-glutamine → 4-amino-4-deoxychorismate + L-glutamate | cytoplasm | - | ABZ1 | -
4-aminobenzoate synthase | 4-amino-4-deoxychorismate → 4-aminobenzoate + H+ + pyruvate | cytoplasm | - | ABZ2 | -
dihydrofolate synthase | 7,8-dihydropteroate + ATP + L-glutamate → ADP + dihydrofolic acid + H+ + phosphate | cytoplasm | - | FOL3 | -
dihydrofolate reductase | dihydrofolic acid + H+ + NADPH → NADP(+) + THF | cytoplasm | - | DFR1 | -
dihydroneopterin aldolase | 7,8-dihydroneopterin → 2-amino-6-(hydroxymethyl)-7,8-dihydropteridin-4-ol + glycolaldehyde | cytoplasm | - | FOL1 | -
dihydropteroate synthase | 2-amino-6-(hydroxymethyl)-7,8-dihydropteridin-4-ol + 4-aminobenzoate → 7,8-dihydropteroate + H2O | cytoplasm | - | FOL1 | -
GTP cyclohydrolase I | GTP + H2O → 7,8-dihydroneopterin 3'-triphosphate + formate + H+ | cytoplasm | - | FOL2 | -
alkaline phosphatase (dihydroneopterin) | 7,8-dihydroneopterin 3'-triphosphate + 3 H2O → 7,8-dihydroneopterin + 2 H+ + 3 phosphate | cytoplasm | - | PHO8 | -
dihydroneopterin triphosphate pyrophosphatase | 7,8-dihydroneopterin 3'-triphosphate + H2O → 7,8-dihydroneopterin 3'-phosphate + diphosphate + H+ | cytoplasm | - | - | -
dihydroneopterin monophosphate dephosphorylase | 7,8-dihydroneopterin 3'-phosphate + H2O → 7,8-dihydroneopterin + phosphate | cytoplasm | - | GET3 | -

Genes: ABZ1, ABZ2, PHO8, DFR1, FOL3, FOL1, GET3, FOL2

Subsystem: Folate biosynthesis